Phospholipid Biosynthesis CL(15:0cycw5/19:0cycw7/16:1(9Z)/19:0cycw7) (SMP0121519, PW122827)

Organism: Pseudomonas aeruginosa
Category: Metabolic

Summary:
Phospholipids are membrane components in E. coli. The major phospholipids of E. coli are phosphatidylethanolamine, phosphatidylglycerol, and cardiolipin. All phospholipids contain sn-glycerol-3-phosphate esterified with fatty acids at the sn-1 and sn-2 positions. The reaction starts from a glycerone phosphate (dihydroxyacetone phosphate) produced in glycolysis. The glycerone phosphate is transformed into an sn-glycerol 3-phosphate (glycerol 3 phosphate) by NADPH-driven glycerol-3-phosphate dehydrogenase. sn-Glycerol 3-phosphate is transformed to a 1-acyl-sn-glycerol 3-phosphate (lysophosphatidic acid). This can be achieved by an sn-glycerol-3-phosphate acyltransferase that interacts either with a long-chain acyl-CoA or with an acyl-[acp]. The 1-acyl-sn-glycerol 3-phosphate is transformed into a 1,2-diacyl-sn-glycerol 3-phosphate (phosphatidic acid) through a 1-acylglycerol-3-phosphate O-acyltransferase. This compound is then converted into a CPD-diacylglycerol through a CTP phosphatidate cytididyltransferase. CPD-diacylglycerol can be transformed either into an L-1-phosphatidylserine or an L-1-phosphatidylglycerol-phosphate through a phosphatidylserine synthase or a phosphatidylglycerophosphate synthase, respectively. The L-1-phosphatidylserine transforms into L-1-phosphatidylethanolamine through a phosphatidylserine decarboxylase. On the other hand, L-1-phosphatidylglycerol-phosphate gets transformed into an L-1-phosphatidyl-glycerol through a phosphatidylglycerophosphatase. These 2 products combine to produce a cardiolipin and an ethanolamine. The L-1 phosphatidyl-glycerol can also interact with cardiolipin synthase resulting in a glycerol and a cardiolipin.

Proteins:
Cardiolipin synthase A (clsA, B7V5T6); acyl-[acp]; Phosphatidylserine decarboxylase proenzyme (psd, A6VD70); Glycerol-3-phosphate acyltransferase (plsB, B7V2U0)

Metabolites:
11,12-Methyleneoctadecanoyl-CoA; 9,10-Methylenetetradecanoyl-CoA; CDP-DG(15:0cycw5/19:0cycw7); CDP-DG(16:1(9Z)/19:0cycw7); CL(15:0cycw5/19:0cycw7/16:1(9Z)/19:0cycw7); Carbon dioxide; Coenzyme A; Cytidine monophosphate; Cytidine triphosphate; Dihydroxyacetone phosphate; Ethanolamine; Glycerol; Glycerol 3-phosphate; Hydrogen Ion; L-Serine; LPA(15:0cycw5/0:0); NADP; NADPH; PA(15:0cycw5/19:0cycw7); PE(15:0cycw5/19:0cycw7); PG(15:0cycw5/19:0cycw7); PG(16:1(9Z)/19:0cycw7); PGP(16:1(9Z)/19:0cycw7); PS(15:0cycw5/19:0cycw7); Phosphate; Pyrophosphate; Water; a holo-[acyl-carrier protein]

Reactions:
1. Dihydroxyacetone phosphate + Hydrogen Ion + NADPH => NADP + Glycerol 3-phosphate; catalyst: glycerol-3-phosphate dehydrogenase (aerobic); EC 1.1.1.94
2. CDP-DG(16:1(9Z)/19:0cycw7) + Glycerol 3-phosphate => Cytidine monophosphate + PGP(16:1(9Z)/19:0cycw7) + Hydrogen Ion; EC 2.7.8.5
3. PGP(16:1(9Z)/19:0cycw7) + Water => PG(16:1(9Z)/19:0cycw7) + Phosphate; catalyst: phosphatidylglycerophosphatase
4. PG(16:1(9Z)/19:0cycw7) + PG(15:0cycw5/19:0cycw7) => Glycerol + CL(15:0cycw5/19:0cycw7/16:1(9Z)/19:0cycw7); catalyst: cardiolipin synthase (clsA); EC 2.7.8.-
5. Glycerol 3-phosphate + 9,10-Methylenetetradecanoyl-CoA => Coenzyme A + LPA(15:0cycw5/0:0); catalyst: Glycerol-3-phosphate acyltransferase (plsB)
6. LPA(15:0cycw5/0:0) + 11,12-Methyleneoctadecanoyl-CoA => Coenzyme A + PA(15:0cycw5/19:0cycw7)
7. Cytidine triphosphate + Hydrogen Ion + PA(15:0cycw5/19:0cycw7) => CDP-DG(15:0cycw5/19:0cycw7) + Pyrophosphate
8. CDP-DG(15:0cycw5/19:0cycw7) + L-Serine => Cytidine monophosphate + Hydrogen Ion + PS(15:0cycw5/19:0cycw7)
9. Hydrogen Ion + PS(15:0cycw5/19:0cycw7) => PE(15:0cycw5/19:0cycw7) + Carbon dioxide; catalyst: Phosphatidylserine decarboxylase proenzyme (psd)
10. PG(16:1(9Z)/19:0cycw7) + PE(15:0cycw5/19:0cycw7) => Ethanolamine + CL(15:0cycw5/19:0cycw7/16:1(9Z)/19:0cycw7)
11. LPA(15:0cycw5/0:0) + acyl-[acp] => a holo-[acyl-carrier protein] + PA(15:0cycw5/19:0cycw7); EC 2.3.1.51
12. acyl-[acp] + Glycerol 3-phosphate => a holo-[acyl-carrier protein] + LPA(15:0cycw5/0:0); catalyst: Glycerol-3-phosphate acyltransferase (plsB); EC 2.3.1.15

Linked pathways:
Glycolysis and Pyruvate Dehydrogenase (SMP0000807) via Dihydroxyacetone phosphate